AGORA2 Escherichia coli DEC4E: Transport, periplasmatic (part 1 of 6)
Organism: Escherichia coli DEC4E
1137 reactions.

1. 1,5-Diaminopentane diffusion extracellular to periplasm (15DAPtex)
   1,5-Diaminopentane [extracellular space] ⇌ 1,5-Diaminopentane [periplasm]

2. Lysine/Cadaverine antiporter, periplasmatic (CADVtpp)
   1,5-Diaminopentane [cytosol] + H+ [periplasm] + L-lysine [periplasm] ⇌ 1,5-Diaminopentane [periplasm] + H+ [cytosol] + L-lysine [cytosol]

3. L-lysine reversible transport via proton symport, periplasmatic (LYSt2rpp)
   H+ [periplasm] + L-lysine [periplasm] ⇌ H+ [cytosol] + L-lysine [cytosol]

4. L-lysine transport out via proton antiport (cytoplasm to extracellular), periplasmatic (LYSt3pp)
   H+ [periplasm] + L-lysine [cytosol] → H+ [cytosol] + L-lysine [periplasm]

5. L-lysine diffusion extracellular to periplasm (LYS_Ltex)
   L-lysine [extracellular space] ⇌ L-lysine [periplasm]

6. 1,5-Diaminopentane (cadaverine) export, periplasmatic (15DAPtpp)
   1,5-Diaminopentane [cytosol] → 1,5-Diaminopentane [periplasm]

7. 1-hydroxy S-ibuprofen-glucuronide diffusion extracellular to periplasm (1HIBUPGLU_Stex)
   1-hydroxy S-ibuprofen-glucuronide [extracellular space] ⇌ 1-hydroxy S-ibuprofen-glucuronide [periplasm]

8. Glucuronate transport in via proton symport (in),1-hydroxy S-ibuprofen-glucuronide, periplasmatic (1HIBUPGLU_St2pp)
   1-hydroxy S-ibuprofen-glucuronide [periplasm] + H+ [periplasm] → 1-hydroxy S-ibuprofen-glucuronide [cytosol] + H+ [cytosol]

9. beta-glucuronidase reaction product export,1-hydroxy S-ibuprofen, periplasmatic (1HIBUP_Stepp)
   1-hydroxy S-ibuprofen [cytosol] → 1-hydroxy S-ibuprofen [periplasm]

10. 1-hydroxy S-ibuprofen diffusion extracellular to periplasm (1HIBUP_Stex)
   1-hydroxy S-ibuprofen [extracellular space] ⇌ 1-hydroxy S-ibuprofen [periplasm]

11. 1-OH-midazolam-glucuronide diffusion extracellular to periplasm (1HMDGLUCtex)
   1-OH-midazolam-glucuronide [extracellular space] ⇌ 1-OH-midazolam-glucuronide [periplasm]

12. Glucuronate transport in via proton symport 1-OH-midazolam-glucuronide, periplasmatic (1HMDGLUCt2pp)
   1-OH-midazolam-glucuronide [periplasm] + H+ [periplasm] → 1-OH-midazolam-glucuronide [cytosol] + H+ [cytosol]

13. beta-glucuronidase reaction product export 1-OH-midazolam, periplasmatic (1OHMDZtepp)
   1-OH-midazolam [cytosol] → 1-OH-midazolam [periplasm]

14. 1-OH-midazolam diffusion extracellular to periplasm (1OHMDZtex)
   1-OH-midazolam [extracellular space] ⇌ 1-OH-midazolam [periplasm]

15. 2-Demethylmenaquinone 8 diffusion extracellular to periplasm (2DMMQ8tex)
   2-Demethylmenaquinone 8 [extracellular space] ⇌ 2-Demethylmenaquinone 8 [periplasm]

16. 2-Demethylmenaquinone 8 uptake via ABC transporter, periplasmatic (2DMMQ8abcpp)
   2-Demethylmenaquinone 8 [periplasm] + ATP [cytosol] + H2O [cytosol] → 2-Demethylmenaquinone 8 [cytosol] + ADP [cytosol] + H+ [cytosol] + phosphate [cytosol]

17. 2-hydroxy-atorvastatin-acyl-glucuronide diffusion extracellular to periplasm (2HATVACIDGLUCtex)
   2-hydroxy-atorvastatin-acyl-glucuronide [extracellular space] ⇌ 2-hydroxy-atorvastatin-acyl-glucuronide [periplasm]

18. Glucuronate transport in via proton symport 2-hydroxy-atorvastatin-acyl-glucuronide, periplasmatic (2HATVACIDGLUCt2pp)
   2-hydroxy-atorvastatin-acyl-glucuronide [periplasm] + H+ [periplasm] → 2-hydroxy-atorvastatin-acyl-glucuronide [cytosol] + H+ [cytosol]

19. beta-glucuronidase reaction product export 2-hydroxy-atorvastatin-acid / ortho-hydroxy-atorvastatin acid, periplasmatic (2HATVACIDtepp)
   2-hydroxy-atorvastatin-acid / ortho-hydroxy-atorvastatin acid [cytosol] → 2-hydroxy-atorvastatin-acid / ortho-hydroxy-atorvastatin acid [periplasm]

20. 2-hydroxy-atorvastatin-acid / ortho-hydroxy-atorvastatin acid diffusion extracellular to periplasm (2HATVACIDtex)
   2-hydroxy-atorvastatin-acid / ortho-hydroxy-atorvastatin acid [extracellular space] ⇌ 2-hydroxy-atorvastatin-acid / ortho-hydroxy-atorvastatin acid [periplasm]

21. 2-hydroxy-atorvastatin-lactone-glucuronide diffusion extracellular to periplasm (2HATVLACGLUCtex)
   2-hydroxy-atorvastatin-lactone-glucuronide [extracellular space] ⇌ 2-hydroxy-atorvastatin-lactone-glucuronide [periplasm]

22. Glucuronate transport in via proton symport 2-hydroxy-atorvastatin-lactone-glucuronide, periplasmatic (2HATVLACGLUCt2pp)
   2-hydroxy-atorvastatin-lactone-glucuronide [periplasm] + H+ [periplasm] → 2-hydroxy-atorvastatin-lactone-glucuronide [cytosol] + H+ [cytosol]

23. beta-glucuronidase reaction product export 2-hydroxy-atorvastatin-lactone / ortho-hydroxy-atorvastatin lactone, periplasmatic (2HATVLACtepp)
   2-hydroxy-atorvastatin-lactone / ortho-hydroxy-atorvastatin lactone [cytosol] → 2-hydroxy-atorvastatin-lactone / ortho-hydroxy-atorvastatin lactone [periplasm]

24. 2-hydroxy-atorvastatin-lactone / ortho-hydroxy-atorvastatin lactone diffusion extracellular to periplasm (2HATVLACtex)
   2-hydroxy-atorvastatin-lactone / ortho-hydroxy-atorvastatin lactone [extracellular space] ⇌ 2-hydroxy-atorvastatin-lactone / ortho-hydroxy-atorvastatin lactone [periplasm]

25. 2-hydroxy S-ibuprofen-glucuronide diffusion extracellular to periplasm (2HIBUPGLU_Stex)
   2-hydroxy S-ibuprofen-glucuronide [extracellular space] ⇌ 2-hydroxy S-ibuprofen-glucuronide [periplasm]

26. Glucuronate transport in via proton symport (in),2-hydroxy S-ibuprofen-glucuronide, periplasmatic (2HIBUPGLU_St2pp)
   2-hydroxy S-ibuprofen-glucuronide [periplasm] + H+ [periplasm] → 2-hydroxy S-ibuprofen-glucuronide [cytosol] + H+ [cytosol]

27. beta-glucuronidase reaction product export,2-hydroxy-S-ibuprofen, periplasmatic (2HIBUP_Stepp)
   2-hydroxy-S-ibuprofen [cytosol] → 2-hydroxy-S-ibuprofen [periplasm]

28. 2-hydroxy-S-ibuprofen diffusion extracellular to periplasm (2HIBUP_Stex)
   2-hydroxy-S-ibuprofen [extracellular space] ⇌ 2-hydroxy-S-ibuprofen [periplasm]

29. 2-Oxobutanoate diffusion extracellular to periplasm (2OBUTtex)
   2-Oxobutanoate [extracellular space] ⇌ 2-Oxobutanoate [periplasm]

30. 2-Oxobutanoate transport via proton symport, reversible, periplasmatic (2OBUTt2rpp)
   2-Oxobutanoate [periplasm] + H+ [periplasm] ⇌ 2-Oxobutanoate [cytosol] + H+ [cytosol]

31. 2-Hydroxy Carbamazepine Glucuronide diffusion extracellular to periplasm (2OH_CBZ_GLCtex)
   2-Hydroxy Carbamazepine Glucuronide [extracellular space] ⇌ 2-Hydroxy Carbamazepine Glucuronide [periplasm]

32. Glucuronate transport in via proton symport 2-Hydroxy Carbamazepine Glucuronide, periplasmatic (2OH_CBZ_GLCt2pp)
   2-Hydroxy Carbamazepine Glucuronide [periplasm] + H+ [periplasm] → 2-Hydroxy Carbamazepine Glucuronide [cytosol] + H+ [cytosol]

33. beta-glucuronidase reaction product export 2-Hydroxycarbamazepine, periplasmatic (2OH_CBZtepp)
   2-Hydroxycarbamazepine [cytosol] → 2-Hydroxycarbamazepine [periplasm]

34. 2-Hydroxycarbamazepine diffusion extracellular to periplasm (2OH_CBZtex)
   2-Hydroxycarbamazepine [extracellular space] ⇌ 2-Hydroxycarbamazepine [periplasm]

35. 2-Hydroxymetronidazole Glucuronide diffusion extracellular to periplasm (2OH_MTZ_GLCtex)
   2-Hydroxymetronidazole Glucuronide [extracellular space] ⇌ 2-Hydroxymetronidazole Glucuronide [periplasm]

36. Glucuronate transport in via proton symport 2-Hydroxymetronidazole Glucuronide, periplasmatic (2OH_MTZ_GLCt2pp)
   2-Hydroxymetronidazole Glucuronide [periplasm] + H+ [periplasm] → 2-Hydroxymetronidazole Glucuronide [cytosol] + H+ [cytosol]

37. beta-glucuronidase reaction product export 2-Hydroxymetronidazole, periplasmatic (2OH_MTZtepp)
   2-Hydroxymetronidazole [cytosol] → 2-Hydroxymetronidazole [periplasm]

38. 2-Hydroxymetronidazole diffusion extracellular to periplasm (2OH_MTZtex)
   2-Hydroxymetronidazole [extracellular space] ⇌ 2-Hydroxymetronidazole [periplasm]

39. L-dopa diffusion extracellular to periplasm (34DHPHEtex)
   L-dopa [extracellular space] ⇌ L-dopa [periplasm]

40. L-Dopa/Dopamine antiport, periplasmatic (DOPA34DHPHEtpp)
   L-dopa [periplasm] + Dopamine [cytosol] ⇌ L-dopa [cytosol] + Dopamine [periplasm]

41. Dopamine diffusion extracellular to periplasm (DOPAtex)
   Dopamine [extracellular space] ⇌ Dopamine [periplasm]

42. 3-hydroxy S-ibuprofen-glucuronide diffusion extracellular to periplasm (3HIBUPGLU_Stex)
   3-hydroxy S-ibuprofen-glucuronide [extracellular space] ⇌ 3-hydroxy S-ibuprofen-glucuronide [periplasm]

43. Glucuronate transport in via proton symport (in),3-hydroxy S-ibuprofen-glucuronide, periplasmatic (3HIBUPGLU_St2pp)
   3-hydroxy S-ibuprofen-glucuronide [periplasm] + H+ [periplasm] → 3-hydroxy S-ibuprofen-glucuronide [cytosol] + H+ [cytosol]

44. beta-glucuronidase reaction product export,3-hydroxy S-ibuprofen, periplasmatic (3HIBUP_Stepp)
   3-hydroxy S-ibuprofen [cytosol] → 3-hydroxy S-ibuprofen [periplasm]

45. 3-hydroxy S-ibuprofen diffusion extracellular to periplasm (3HIBUP_Stex)
   3-hydroxy S-ibuprofen [extracellular space] ⇌ 3-hydroxy S-ibuprofen [periplasm]

46. beta-glucuronidase reaction product export 3-methoxy-acetaminophen, periplasmatic (3MEACMPtepp)
   3-methoxy-acetaminophen [cytosol] → 3-methoxy-acetaminophen [periplasm]

47. 3-methoxy-acetaminophen diffusion extracellular to periplasm (3MEACMPtex)
   3-methoxy-acetaminophen [extracellular space] ⇌ 3-methoxy-acetaminophen [periplasm]

48. 3-Hydroxy Carbamazepine Glucuronide diffusion extracellular to periplasm (3OH_CBZ_GLCtex)
   3-Hydroxy Carbamazepine Glucuronide [extracellular space] ⇌ 3-Hydroxy Carbamazepine Glucuronide [periplasm]

49. Glucuronate transport in via proton symport 3-Hydroxy Carbamazepine Glucuronide, periplasmatic (3OH_CBZ_GLCt2pp)
   3-Hydroxy Carbamazepine Glucuronide [periplasm] + H+ [periplasm] → 3-Hydroxy Carbamazepine Glucuronide [cytosol] + H+ [cytosol]

50. beta-glucuronidase reaction product export 3-Hydroxycarbamazepine, periplasmatic (3OH_CBZtepp)
   3-Hydroxycarbamazepine [cytosol] → 3-Hydroxycarbamazepine [periplasm]

51. 3-Hydroxycarbamazepine diffusion extracellular to periplasm (3OH_CBZtex)
   3-Hydroxycarbamazepine [extracellular space] ⇌ 3-Hydroxycarbamazepine [periplasm]

52. 3-Hydroxydesloratadine Glucuronide diffusion extracellular to periplasm (3OH_DLOR_GLCtex)
   3-Hydroxydesloratadine Glucuronide [extracellular space] ⇌ 3-Hydroxydesloratadine Glucuronide [periplasm]

53. Glucuronate transport in via proton symport 3-Hydroxydesloratadine Glucuronide, periplasmatic (3OH_DLOR_GLCt2pp)
   3-Hydroxydesloratadine Glucuronide [periplasm] + H+ [periplasm] → 3-Hydroxydesloratadine Glucuronide [cytosol] + H+ [cytosol]

54. beta-glucuronidase reaction product export 3-Hydroxydesloratadine, periplasmatic (3OH_DLORtepp)
   3-Hydroxydesloratadine [cytosol] → 3-Hydroxydesloratadine [periplasm]

55. 3-Hydroxydesloratadine diffusion extracellular to periplasm (3OH_DLORtex)
   3-Hydroxydesloratadine [extracellular space] ⇌ 3-Hydroxydesloratadine [periplasm]

56. 3-Hydroxy N-Desethylamiodarone Glucuronide (3-Hydroxy_MDEA_Glc) (M15) diffusion extracellular to periplasm (3OH_MDEA_GLCtex)
   3-Hydroxy N-Desethylamiodarone Glucuronide (3-Hydroxy_MDEA_Glc) (M15) [extracellular space] ⇌ 3-Hydroxy N-Desethylamiodarone Glucuronide (3-Hydroxy_MDEA_Glc) (M15) [periplasm]

57. Glucuronate transport in via proton symport 3-Hydroxy N-Desethylamiodarone Glucuronide (3-Hydroxy_MDEA_Glc) (M15), periplasmatic (3OH_MDEA_GLCt2pp)
   3-Hydroxy N-Desethylamiodarone Glucuronide (3-Hydroxy_MDEA_Glc) (M15) [periplasm] + H+ [periplasm] → 3-Hydroxy N-Desethylamiodarone Glucuronide (3-Hydroxy_MDEA_Glc) (M15) [cytosol] + H+ [cytosol]

58. beta-glucuronidase reaction product export 3-Hydroxy N-Desethylamiodarone (3-Hydroxy_MDEA) (M8), periplasmatic (3OH_MDEAtepp)
   3-Hydroxy N-Desethylamiodarone (3-Hydroxy_MDEA) (M8) [cytosol] → 3-Hydroxy N-Desethylamiodarone (3-Hydroxy_MDEA) (M8) [periplasm]

59. 3-Hydroxy N-Desethylamiodarone (3-Hydroxy_MDEA) (M8) diffusion extracellular to periplasm (3OH_MDEAtex)
   3-Hydroxy N-Desethylamiodarone (3-Hydroxy_MDEA) (M8) [extracellular space] ⇌ 3-Hydroxy N-Desethylamiodarone (3-Hydroxy_MDEA) (M8) [periplasm]

60. 3-Hydroxymorphinan O-Glucuronide diffusion extracellular to periplasm (3OH_MXN_GLCtex)
   3-Hydroxymorphinan O-Glucuronide [extracellular space] ⇌ 3-Hydroxymorphinan O-Glucuronide [periplasm]

61. Glucuronate transport in via proton symport 3-Hydroxymorphinan O-Glucuronide, periplasmatic (3OH_MXN_GLCt2pp)
   3-Hydroxymorphinan O-Glucuronide [periplasm] + H+ [periplasm] → 3-Hydroxymorphinan O-Glucuronide [cytosol] + H+ [cytosol]

62. beta-glucuronidase reaction product export 3-Hydroxymorphinan, periplasmatic (3OH_MXNtepp)
   3-Hydroxymorphinan [cytosol] → 3-Hydroxymorphinan [periplasm]

63. 3-Hydroxymorphinan diffusion extracellular to periplasm (3OH_MXNtex)
   3-Hydroxymorphinan [extracellular space] ⇌ 3-Hydroxymorphinan [periplasm]

64. 4-Aminobutanoate diffusion extracellular to periplasm (4ABUTtex)
   4-Aminobutanoate [extracellular space] ⇌ 4-Aminobutanoate [periplasm]

65. 4-aminobutyrate reversible transport in via proton symport, irreversible, periplasmatic (ABUTt2pp)
   4-Aminobutanoate [periplasm] + H+ [periplasm] → 4-Aminobutanoate [cytosol] + H+ [cytosol]

66. 4-aminobutyrate/glutamate antiport, periplasmatic (GLUABUTt7pp)
   4-Aminobutanoate [cytosol] + L-glutamate [periplasm] ⇌ 4-Aminobutanoate [periplasm] + L-glutamate [cytosol]

67. 4-Aminobenzoate diffusion extracellular to periplasm (4ABZtex)
   4-Aminobenzoate [extracellular space] ⇌ 4-Aminobenzoate [periplasm]

68. 4-aminobenzoic acid transport via proton symport, periplasmatic (4ABZt2pp)
   4-Aminobenzoate [periplasm] + H+ [periplasm] → 4-Aminobenzoate [cytosol] + H+ [cytosol]

69. 4-Dehydroxytempol 1-O-Glucuronide diffusion extracellular to periplasm (4DH_TPNO_1GLCtex)
   4-Dehydroxytempol 1-O-Glucuronide [extracellular space] ⇌ 4-Dehydroxytempol 1-O-Glucuronide [periplasm]

70. Glucuronate transport in via proton symport 4-Dehydroxytempol 1-O-Glucuronide, periplasmatic (4DH_TPNO_1GLCt2pp)
   4-Dehydroxytempol 1-O-Glucuronide [periplasm] + H+ [periplasm] → 4-Dehydroxytempol 1-O-Glucuronide [cytosol] + H+ [cytosol]

71. beta-glucuronidase reaction product export 4-Dehydroxytempol, periplasmatic (4DH_TPNOtepp)
   4-Dehydroxytempol [cytosol] → 4-Dehydroxytempol [periplasm]

72. 4-Dehydroxytempol diffusion extracellular to periplasm (4DH_TPNOtex)
   4-Dehydroxytempol [extracellular space] ⇌ 4-Dehydroxytempol [periplasm]

73. 4-OH-midazolam-glucuronide diffusion extracellular to periplasm (4HMDGLUCtex)
   4-OH-midazolam-glucuronide [extracellular space] ⇌ 4-OH-midazolam-glucuronide [periplasm]

74. Glucuronate transport in via proton symport 4-OH-midazolam-glucuronide, periplasmatic (4HMDGLUCt2pp)
   4-OH-midazolam-glucuronide [periplasm] + H+ [periplasm] → 4-OH-midazolam-glucuronide [cytosol] + H+ [cytosol]

75. beta-glucuronidase reaction product export 4-OH-midazolam, periplasmatic (4OHMDZtepp)
   4-OH-midazolam [cytosol] → 4-OH-midazolam [periplasm]

76. 4-OH-midazolam diffusion extracellular to periplasm (4OHMDZtex)
   4-OH-midazolam [extracellular space] ⇌ 4-OH-midazolam [periplasm]

77. 4-Hydroxydiclofenac Glucuronide diffusion extracellular to periplasm (4OH_DCF_GLCtex)
   4-Hydroxydiclofenac Glucuronide [extracellular space] ⇌ 4-Hydroxydiclofenac Glucuronide [periplasm]

78. Glucuronate transport in via proton symport 4-Hydroxydiclofenac Glucuronide, periplasmatic (4OH_DCF_GLCt2pp)
   4-Hydroxydiclofenac Glucuronide [periplasm] + H+ [periplasm] → 4-Hydroxydiclofenac Glucuronide [cytosol] + H+ [cytosol]

79. beta-glucuronidase reaction product export 4-Hydroxydiclofenac, periplasmatic (4OH_DCFtepp)
   4-Hydroxydiclofenac [cytosol] → 4-Hydroxydiclofenac [periplasm]

80. 4-Hydroxydiclofenac diffusion extracellular to periplasm (4OH_DCFtex)
   4-Hydroxydiclofenac [extracellular space] ⇌ 4-Hydroxydiclofenac [periplasm]

81. 4-Hydroxybenzyl Ketoprofen Glucuronide diffusion extracellular to periplasm (4OH_KP_GLCtex)
   4-Hydroxybenzyl Ketoprofen Glucuronide [extracellular space] ⇌ 4-Hydroxybenzyl Ketoprofen Glucuronide [periplasm]

82. Glucuronate transport in via proton symport 4-Hydroxybenzyl Ketoprofen Glucuronide, periplasmatic (4OH_KP_GLCt2pp)
   4-Hydroxybenzyl Ketoprofen Glucuronide [periplasm] + H+ [periplasm] → 4-Hydroxybenzyl Ketoprofen Glucuronide [cytosol] + H+ [cytosol]

83. beta-glucuronidase reaction product export 4-Hydroxybenzyl Ketoprofen, periplasmatic (4OH_KPtepp)
   4-Hydroxybenzyl Ketoprofen [cytosol] → 4-Hydroxybenzyl Ketoprofen [periplasm]

84. 4-Hydroxybenzyl Ketoprofen diffusion extracellular to periplasm (4OH_KPtex)
   4-Hydroxybenzyl Ketoprofen [extracellular space] ⇌ 4-Hydroxybenzyl Ketoprofen [periplasm]

85. 4-Hydroxy Levamisole Glucuronide diffusion extracellular to periplasm (4OH_LEVOLE_GLCtex)
   4-Hydroxy Levamisole Glucuronide [extracellular space] ⇌ 4-Hydroxy Levamisole Glucuronide [periplasm]

86. Glucuronate transport in via proton symport 4-Hydroxy Levamisole Glucuronide, periplasmatic (4OH_LEVOLE_GLCt2pp)
   4-Hydroxy Levamisole Glucuronide [periplasm] + H+ [periplasm] → 4-Hydroxy Levamisole Glucuronide [cytosol] + H+ [cytosol]

87. beta-glucuronidase reaction product export 4-Hydroxy Levamisole (M1), periplasmatic (4OH_LEVOLEtepp)
   4-Hydroxy Levamisole (M1) [cytosol] → 4-Hydroxy Levamisole (M1) [periplasm]

88. 4-Hydroxy Levamisole (M1) diffusion extracellular to periplasm (4OH_LEVOLEtex)
   4-Hydroxy Levamisole (M1) [extracellular space] ⇌ 4-Hydroxy Levamisole (M1) [periplasm]

89. 4-Hydroxymethamphetamine Glucuronide diffusion extracellular to periplasm (4OH_METH_GLCtex)
   4-Hydroxymethamphetamine Glucuronide [extracellular space] ⇌ 4-Hydroxymethamphetamine Glucuronide [periplasm]

90. Glucuronate transport in via proton symport 4-Hydroxymethamphetamine Glucuronide, periplasmatic (4OH_METH_GLCt2pp)
   4-Hydroxymethamphetamine Glucuronide [periplasm] + H+ [periplasm] → 4-Hydroxymethamphetamine Glucuronide [cytosol] + H+ [cytosol]

91. beta-glucuronidase reaction product export 4-Hydroxymethamphetamine, periplasmatic (4OH_METHtepp)
   4-Hydroxymethamphetamine [cytosol] → 4-Hydroxymethamphetamine [periplasm]

92. 4-Hydroxymethamphetamine diffusion extracellular to periplasm (4OH_METHtex)
   4-Hydroxymethamphetamine [extracellular space] ⇌ 4-Hydroxymethamphetamine [periplasm]

93. 4-Hydroxypropranolol Glucuronide diffusion extracellular to periplasm (4OH_PROPL_GLCtex)
   4-Hydroxypropranolol Glucuronide [extracellular space] ⇌ 4-Hydroxypropranolol Glucuronide [periplasm]

94. Glucuronate transport in via proton symport 4-Hydroxypropranolol Glucuronide, periplasmatic (4OH_PROPL_GLCt2pp)
   4-Hydroxypropranolol Glucuronide [periplasm] + H+ [periplasm] → 4-Hydroxypropranolol Glucuronide [cytosol] + H+ [cytosol]

95. beta-glucuronidase reaction product export 4-Hydroxypropanolol, periplasmatic (4OH_PROPLtepp)
   4-Hydroxypropanolol [cytosol] → 4-Hydroxypropanolol [periplasm]

96. 4-Hydroxypropanolol diffusion extracellular to periplasm (4OH_PROPLtex)
   4-Hydroxypropanolol [extracellular space] ⇌ 4-Hydroxypropanolol [periplasm]

97. 4-Hydroxy Triazolam Glucuronide diffusion extracellular to periplasm (4OH_TRZ_GLCtex)
   4-Hydroxy Triazolam Glucuronide [extracellular space] ⇌ 4-Hydroxy Triazolam Glucuronide [periplasm]

98. Glucuronate transport in via proton symport 4-Hydroxy Triazolam Glucuronide, periplasmatic (4OH_TRZ_GLCt2pp)
   4-Hydroxy Triazolam Glucuronide [periplasm] + H+ [periplasm] → 4-Hydroxy Triazolam Glucuronide [cytosol] + H+ [cytosol]

99. beta-glucuronidase reaction product export 4-Hydroxytriazolam, periplasmatic (4OH_TRZtepp)
   4-Hydroxytriazolam [cytosol] → 4-Hydroxytriazolam [periplasm]

100. 4-Hydroxytriazolam diffusion extracellular to periplasm (4OH_TRZtex)
   4-Hydroxytriazolam [extracellular space] ⇌ 4-Hydroxytriazolam [periplasm]

101. 4-Hydroxyvoriconazole Glucuronide diffusion extracellular to periplasm (4OH_VCZ_GLCtex)
   4-Hydroxyvoriconazole Glucuronide [extracellular space] ⇌ 4-Hydroxyvoriconazole Glucuronide [periplasm]

102. Glucuronate transport in via proton symport 4-Hydroxyvoriconazole Glucuronide, periplasmatic (4OH_VCZ_GLCt2pp)
   4-Hydroxyvoriconazole Glucuronide [periplasm] + H+ [periplasm] → 4-Hydroxyvoriconazole Glucuronide [cytosol] + H+ [cytosol]

103. beta-glucuronidase reaction product export 4-Hydroxyvoriconazole, periplasmatic (4OH_VCZtepp)
   4-Hydroxyvoriconazole [cytosol] → 4-Hydroxyvoriconazole [periplasm]

104. 4-Hydroxyvoriconazole diffusion extracellular to periplasm (4OH_VCZtex)
   4-Hydroxyvoriconazole [extracellular space] ⇌ 4-Hydroxyvoriconazole [periplasm]

105. 5-aminosalicylic acid (Mesalamine) diffusion extracellular to periplasm (5ASAtex)
   5-Aminosalicylic Acid (Mesalamine) [extracellular space] ⇌ 5-Aminosalicylic Acid (Mesalamine) [periplasm]

106. 5-aminosalicylic acid permease, periplasmatic (5ASAppp)
   5-Aminosalicylic Acid (Mesalamine) [periplasm] ⇌ 5-Aminosalicylic Acid (Mesalamine) [cytosol]

107. 5-Fluorouracil diffusion extracellular to periplasm (5FURAtex)
   5-Fluorouracil [extracellular space] ⇌ 5-Fluorouracil [periplasm]

108. 5-Fluorouracil transport via Faciliated Diffusion, periplasmatic (5FURAtpp)
   5-Fluorouracil [periplasm] ⇌ 5-Fluorouracil [cytosol]

109. 5-Methyltetrahydrofolate diffusion extracellular to periplasm (5MTHFtex)
   5-Methyltetrahydrofolate [extracellular space] ⇌ 5-Methyltetrahydrofolate [periplasm]

110. 5-hydroxy-fluvastatin-glucuronide diffusion extracellular to periplasm (5OHFVSGLUtex)
   5-hydroxy-fluvastatin-glucuronide [extracellular space] ⇌ 5-hydroxy-fluvastatin-glucuronide [periplasm]

111. Glucuronate transport in via proton symport 5-hydroxy-fluvastatin-glucuronide, periplasmatic (5OHFVSGLUt2pp)
   5-hydroxy-fluvastatin-glucuronide [periplasm] + H+ [periplasm] → 5-hydroxy-fluvastatin-glucuronide [cytosol] + H+ [cytosol]

112. beta-glucuronidase reaction product export 5-hydroxy-fluvastatin, periplasmatic (5OHFVStepp)
   5-hydroxy-fluvastatin [cytosol] → 5-hydroxy-fluvastatin [periplasm]

113. 5-hydroxy-fluvastatin diffusion extracellular to periplasm (5OHFVStex)
   5-hydroxy-fluvastatin [extracellular space] ⇌ 5-hydroxy-fluvastatin [periplasm]

114. 5-Hydroxy-Sulfapyridine-O-Glucuronide diffusion extracellular to periplasm (5OH_SULFP_GLCtex)
   5-Hydroxy-Sulfapyridine-O-Glucuronide [extracellular space] ⇌ 5-Hydroxy-Sulfapyridine-O-Glucuronide [periplasm]

115. Glucuronate transport in via proton symport 5-Hydroxy-Sulfapyridine-O-Glucuronide, periplasmatic (5OH_SULFP_GLCt2pp)
   5-Hydroxy-Sulfapyridine-O-Glucuronide [periplasm] + H+ [periplasm] → 5-Hydroxy-Sulfapyridine-O-Glucuronide [cytosol] + H+ [cytosol]

116. beta-glucuronidase reaction product export 5-Hydroxy-Sulfapyridine, periplasmatic (5OH_SULFPtepp)
   5-Hydroxy-Sulfapyridine [cytosol] → 5-Hydroxy-Sulfapyridine [periplasm]

117. 5-Hydroxy-Sulfapyridine diffusion extracellular to periplasm (5OH_SULFPtex)
   5-Hydroxy-Sulfapyridine [extracellular space] ⇌ 5-Hydroxy-Sulfapyridine [periplasm]

118. 6-beta-OH-gliclazide-glucuronide diffusion extracellular to periplasm (6BHGLZGLCtex)
   6-beta-OH-gliclazide-glucuronide [extracellular space] ⇌ 6-beta-OH-gliclazide-glucuronide [periplasm]

119. Glucuronate transport in via proton symport 6-beta-OH-gliclazide-glucuronide, periplasmatic (6BHGLZGLCt2pp)
   6-beta-OH-gliclazide-glucuronide [periplasm] + H+ [periplasm] → 6-beta-OH-gliclazide-glucuronide [cytosol] + H+ [cytosol]

120. beta-glucuronidase reaction product export 6-beta-OH-gliclazide, periplasmatic (6BHGLZtepp)
   6-beta-OH-gliclazide [cytosol] → 6-beta-OH-gliclazide [periplasm]

121. 6-beta-OH-gliclazide diffusion extracellular to periplasm (6BHGLZtex)
   6-beta-OH-gliclazide [extracellular space] ⇌ 6-beta-OH-gliclazide [periplasm]

122. 6-hydroxy-fluvastatin-glucuronide diffusion extracellular to periplasm (6OHFVSGLUtex)
   6-hydroxy-fluvastatin-glucuronide [extracellular space] ⇌ 6-hydroxy-fluvastatin-glucuronide [periplasm]

123. Glucuronate transport in via proton symport 6-hydroxy-fluvastatin-glucuronide, periplasmatic (6OHFVSGLUt2pp)
   6-hydroxy-fluvastatin-glucuronide [periplasm] + H+ [periplasm] → 6-hydroxy-fluvastatin-glucuronide [cytosol] + H+ [cytosol]

124. beta-glucuronidase reaction product export 6-hydroxy-fluvastatin, periplasmatic (6OHFVStepp)
   6-hydroxy-fluvastatin [cytosol] → 6-hydroxy-fluvastatin [periplasm]

125. 6-hydroxy-fluvastatin diffusion extracellular to periplasm (6OHFVStex)
   6-hydroxy-fluvastatin [extracellular space] ⇌ 6-hydroxy-fluvastatin [periplasm]

126. 7-Aminoclonazepam diffusion extracellular to periplasm (7A_CZPtex)
   7-Aminoclonazepam [extracellular space] ⇌ 7-Aminoclonazepam [periplasm]

127. 7-beta-OH-gliclazide-glucuronide diffusion extracellular to periplasm (7BHGLZGLCtex)
   7-beta-OH-gliclazide-glucuronide [extracellular space] ⇌ 7-beta-OH-gliclazide-glucuronide [periplasm]

128. Glucuronate transport in via proton symport (in),7-beta-OH-gliclazide-glucuronide, periplasmatic (7BHGLZGLCt2pp)
   7-beta-OH-gliclazide-glucuronide [periplasm] + H+ [periplasm] → 7-beta-OH-gliclazide-glucuronide [cytosol] + H+ [cytosol]

129. beta-glucuronidase reaction product export,7-beta-OH-gliclazide, periplasmatic (7BHGLZtepp)
   7-beta-OH-gliclazide [cytosol] → 7-beta-OH-gliclazide [periplasm]

130. 7-beta-OH-gliclazide diffusion extracellular to periplasm (7BHGLZtex)
   7-beta-OH-gliclazide [extracellular space] ⇌ 7-beta-OH-gliclazide [periplasm]

131. 7-Dehydrochenodeoxycholate diffusion extracellular to periplasm (7DHCDCHOLtex)
   7-Dehydrochenodeoxycholate [extracellular space] ⇌ 7-Dehydrochenodeoxycholate [periplasm]

132. 3alpha,12alpha-Dihydroxy-7-oxo-5beta-cholanate diffusion extracellular to periplasm (7OCHOLATEtex)
   3alpha,12alpha-Dihydroxy-7-oxo-5beta-cholanate [extracellular space] ⇌ 3alpha,12alpha-Dihydroxy-7-oxo-5beta-cholanate [periplasm]

133. Bile acid transport, 7-Dehydrocholate, periplasmatic (BIACt4pp)
   3alpha,12alpha-Dihydroxy-7-oxo-5beta-cholanate [periplasm] + H+ [periplasm] ⇌ 3alpha,12alpha-Dihydroxy-7-oxo-5beta-cholanate [cytosol] + H+ [cytosol]

134. 7-hydroxy-Efavirenz Glucuronide diffusion extracellular to periplasm (7OH_EFV_GLCtex)
   7-hydroxy-Efavirenz Glucuronide [extracellular space] ⇌ 7-hydroxy-Efavirenz Glucuronide [periplasm]

135. Glucuronate transport in via proton symport 7-hydroxy-Efavirenz Glucuronide, periplasmatic (7OH_EFV_GLCt2pp)
   7-hydroxy-Efavirenz Glucuronide [periplasm] + H+ [periplasm] → 7-hydroxy-Efavirenz Glucuronide [cytosol] + H+ [cytosol]

136. beta-glucuronidase reaction product export 7-hydroxy-Efavirenz, periplasmatic (7OH_EFVtepp)
   7-hydroxy-Efavirenz [cytosol] → 7-hydroxy-Efavirenz [periplasm]

137. 7-hydroxy-Efavirenz diffusion extracellular to periplasm (7OH_EFVtex)
   7-hydroxy-Efavirenz [extracellular space] ⇌ 7-hydroxy-Efavirenz [periplasm]

138. 8,14-Dihydroxyefavirenz Glucuronide diffusion extracellular to periplasm (814DIOH_EFV_GLCtex)
   8,14-Dihydroxyefavirenz Glucuronide [extracellular space] ⇌ 8,14-Dihydroxyefavirenz Glucuronide [periplasm]

139. Glucuronate transport in via proton symport 8 14-Dihydroxyefavirenz Glucuronide, periplasmatic (814DIOH_EFV_GLCt2pp)
   8,14-Dihydroxyefavirenz Glucuronide [periplasm] + H+ [periplasm] → 8,14-Dihydroxyefavirenz Glucuronide [cytosol] + H+ [cytosol]

140. beta-glucuronidase reaction product export 8 14-Dihydroxyefavirenz, periplasmatic (814DIOH_EFVtepp)
   8,14-Dihydroxyefavirenz [cytosol] → 8,14-Dihydroxyefavirenz [periplasm]

141. 8,14-Dihydroxyefavirenz diffusion extracellular to periplasm (814DIOH_EFVtex)
   8,14-Dihydroxyefavirenz [extracellular space] ⇌ 8,14-Dihydroxyefavirenz [periplasm]

142. 8-hydroxy-Efavirenz Glucuronide diffusion extracellular to periplasm (8OH_EFV_GLCtex)
   8-hydroxy-Efavirenz Glucuronide [extracellular space] ⇌ 8-hydroxy-Efavirenz Glucuronide [periplasm]

143. Glucuronate transport in via proton symport 8-hydroxy-Efavirenz Glucuronide, periplasmatic (8OH_EFV_GLCt2pp)
   8-hydroxy-Efavirenz Glucuronide [periplasm] + H+ [periplasm] → 8-hydroxy-Efavirenz Glucuronide [cytosol] + H+ [cytosol]

144. beta-glucuronidase reaction product export 8-hydroxy-Efavirenz, periplasmatic (8OH_EFVtepp)
   8-hydroxy-Efavirenz [cytosol] → 8-hydroxy-Efavirenz [periplasm]

145. 8-hydroxy-Efavirenz diffusion extracellular to periplasm (8OH_EFVtex)
   8-hydroxy-Efavirenz [extracellular space] ⇌ 8-hydroxy-Efavirenz [periplasm]

146. N-Acetyl-5-Aminosalicylic Acid permease, periplasmatic (AC5ASAppp)
   N-Acetyl-5-Aminosalicylic Acid [cytosol] ⇌ N-Acetyl-5-Aminosalicylic Acid [periplasm]

147. N-Acetyl-5-Aminosalicylic Acid diffusion extracellular to periplasm (AC5ASAtex)
   N-Acetyl-5-Aminosalicylic Acid [extracellular space] ⇌ N-Acetyl-5-Aminosalicylic Acid [periplasm]

148. acetaldehyde diffusion extracellular to periplasm (ACALDtex)
   Acetaldehyde [extracellular space] ⇌ Acetaldehyde [periplasm]

149. Acetaldehyde Reversible Transport, periplasmatic (ACALDtpp)
   Acetaldehyde [periplasm] ⇌ Acetaldehyde [cytosol]

150. N-acetyl-D-glucosamine diffusion extracellular to periplasm (ACGAMtex)
   N-acetyl-D-glucosamine [extracellular space] ⇌ N-acetyl-D-glucosamine [periplasm]

151. N-Acetyl-D-glucosamine transport via PEP:Pyr PTS, periplasmatic (ACGAptspp)
   N-acetyl-D-glucosamine [periplasm] + Phosphoenolpyruvate [cytosol] → N-acetyl-D-glucosamine 6-phosphate(2-) [cytosol] + Pyruvate [cytosol]

152. N-Acetylisoniazid permease, periplasmatic (ACISNZDppp)
   N-Acetylisoniazid [cytosol] ⇌ N-Acetylisoniazid [periplasm]

153. N-Acetylisoniazid diffusion extracellular to periplasm (ACISNZDtex)
   N-Acetylisoniazid [extracellular space] ⇌ N-Acetylisoniazid [periplasm]

154. Acetaminophen glucuronide diffusion extracellular to periplasm (ACMPGLUtex)
   Acetaminophen glucuronide [extracellular space] ⇌ Acetaminophen glucuronide [periplasm]

155. Glucuronate transport in via proton symport Acetaminophen glucuronide, periplasmatic (ACMPGLUt2pp)
   Acetaminophen glucuronide [periplasm] + H+ [periplasm] → Acetaminophen glucuronide [cytosol] + H+ [cytosol]

156. Acetaminophen Glucuronide diffusion extracellular to periplasm (ACMP_GLCtex)
   Acetaminophen Glucuronide [extracellular space] ⇌ Acetaminophen Glucuronide [periplasm]

157. Glucuronate transport in via proton symport Acetaminophen Glucuronide, periplasmatic (ACMP_GLCt2pp)
   Acetaminophen Glucuronide [periplasm] + H+ [periplasm] → Acetaminophen Glucuronide [cytosol] + H+ [cytosol]

158. beta-glucuronidase reaction product export Acetaminophen, periplasmatic (ACMPtepp)
   acetaminophen/ paracetamol [cytosol] → acetaminophen/ paracetamol [periplasm]

159. acetaminophen/ paracetamol diffusion extracellular to periplasm (ACMPtex)
   acetaminophen/ paracetamol [extracellular space] ⇌ acetaminophen/ paracetamol [periplasm]

160. Acetyl 4-Aminobenzoylglycine Glucuronide diffusion extracellular to periplasm (AC_AMN_B_GLY_GLCtex)
   Acetyl 4-Aminobenzoylglycine Glucuronide [extracellular space] ⇌ Acetyl 4-Aminobenzoylglycine Glucuronide [periplasm]

161. Glucuronate transport in via proton symport Acetyl 4-Aminobenzoylglycine Glucuronide, periplasmatic (AC_AMN_B_GLY_GLCt2pp)
   Acetyl 4-Aminobenzoylglycine Glucuronide [periplasm] + H+ [periplasm] → Acetyl 4-Aminobenzoylglycine Glucuronide [cytosol] + H+ [cytosol]

162. beta-glucuronidase reaction product export Acetyl 4-Aminobenzoylglycine, periplasmatic (AC_AMN_B_GLYtepp)
   Acetyl 4-Aminobenzoylglycine [cytosol] → Acetyl 4-Aminobenzoylglycine [periplasm]

163. Acetyl 4-Aminobenzoylglycine diffusion extracellular to periplasm (AC_AMN_B_GLYtex)
   Acetyl 4-Aminobenzoylglycine [extracellular space] ⇌ Acetyl 4-Aminobenzoylglycine [periplasm]

164. acetate diffusion extracellular to periplasm (ACtex)
   Acetate [extracellular space] ⇌ Acetate [periplasm]

165. acetate transporter, periplasmatic (ACtrpp)
   Acetate [periplasm] ⇌ Acetate [cytosol]

166. Adenosine diffusion extracellular to periplasm (ADNtex)
   Adenosine [extracellular space] ⇌ Adenosine [periplasm]

167. Adenosine Transport Cnt3, periplasmatic (ADNCNT3tcpp)
   Adenosine [periplasm] + H+ [periplasm] ⇌ Adenosine [cytosol] + H+ [cytosol]

168. Adenosylcobalamin diffusion extracellular to periplasm (ADOCBLtex)
   Adenosylcobalamin [extracellular space] ⇌ Adenosylcobalamin [periplasm]

169. Adenosylcobalamin transport via ABC system, periplasmatic (ADOCBLabcpp)
   Adenosylcobalamin [periplasm] + ATP [cytosol] + H2O [cytosol] → Adenosylcobalamin [cytosol] + ADP [cytosol] + H+ [cytosol] + phosphate [cytosol]

170. Release of B12 by SIMPle Diffusion, periplasmatic (CBLTDepp)
   Adenosylcobalamin [cytosol] → Adenosylcobalamin [periplasm]

171. 2-Oxoglutarate diffusion extracellular to periplasm (AKGtex)
   2-Oxoglutarate [extracellular space] ⇌ 2-Oxoglutarate [periplasm]

172. 2-oxoglutarate reversible transport via symport, periplasmatic (AKGt2rpp)
   2-Oxoglutarate [periplasm] + H+ [periplasm] ⇌ 2-Oxoglutarate [cytosol] + H+ [cytosol]

173. L-alanyl-L-aspartate diffusion extracellular to periplasm (ALAASPtex)
   L-alanyl-L-aspartate [extracellular space] ⇌ L-alanyl-L-aspartate [periplasm]

174. L-alanyl-L-aspartate transport via ABC system, periplasmatic (ALAASPabcpp)
   L-alanyl-L-aspartate [periplasm] + ATP [cytosol] + H2O [cytosol] → ADP [cytosol] + L-alanyl-L-aspartate [cytosol] + H+ [cytosol] + phosphate [cytosol]

175. L-alanyl-L-glutamine diffusion extracellular to periplasm (ALAGLNtex)
   L-alanyl-L-glutamine [extracellular space] ⇌ L-alanyl-L-glutamine [periplasm]